AGORA2 Escherichia coli KTE167: Squalene and cholesterol synthesis
Organism: Escherichia coli KTE167
4 reactions and 7 genes.

- (R)-5-Diphosphomevalonate + ATP -> ADP + CO2 + Isopentenyl diphosphate + phosphate in the cytosol. Diphosphomevalonate Decarboxylase, Cytosol, encoded by WP_000137653.1.
- Isopentenyl diphosphate <-> Dimethylallyl diphosphate in the cytosol. Isopentenyl-Diphosphate D-Isomerase (EC 5.3.3.2), encoded by WP_001192799.1 or WKM_RS09780.
- Farnesyl diphosphate <-> alpha-Farnesene + Diphosphate in the cytosol. (2E,6E)-farnesyl-diphosphate diphosphate-lyase(alpha-farnesene-forming), encoded by WKM_RS12205 or WP_001297933.1.
- ATP + (R)-mevalonate -> (R)-5-phosphonatomevalonate(3-) + ADP + H+ in the cytosol. Mevalonate Kinase (ATP) Cytosol, encoded by WP_001219315.1 or WP_000559090.1.